Mada85 (Talon-Jost/SynCom): adenosylcobinamide-GDP biosynthesis from cobyrinate a,c-diamide
Organism: an organism or community that the file does not name
5 reactions and 2 genes.

1. ATP:cob(I)yrinic acid-a,c-diamide Cobeta-adenosyltransferase (rxn03535_c0), EC 2.5.1.17
   ATP + Cob(I)yrinate diamide <=> Triphosphate + Adenosyl cobyrinate diamide  (cytosol)
   Genes: gnl_DSMZ_unitig_0_quiver_consensus_857315_856725

2. ATP:cobinamide Cobeta-adenosyltransferase (rxn05029_c0), EC 2.5.1.17
   ATP + Cobinamide <=> Triphosphate + Adenosyl cobinamide  (cytosol)
   Genes: gnl_DSMZ_unitig_0_quiver_consensus_857315_856725

3. ATP:cob(I)alamin Co-beta-adenosyltransferase (rxn08194_c0), EC 2.5.1.17
   ATP + Cbl <=> Triphosphate + Calomide  (cytosol)
   Genes: gnl_DSMZ_unitig_0_quiver_consensus_857315_856725

4. adenosylcobyric acid synthase (glutamine-hydrolysing) (rxn03540_c0), EC 6.3.5.10
   4 H2O + 4 ATP + 4 L-Glutamine + Adenosyl cobyrinate diamide => 4 Phosphate + 4 H+ + 4 ADP + 4 L-Glutamate + Adenosylcobyric acid  (cytosol)
   Genes: gnl_DSMZ_unitig_0_quiver_consensus_1088051_1086567

5. cob(I)alamin adenosyltransferase (rxn10091_c0), EC 2.5.1.17
   H2O + ATP + Cbl => PPi + Phosphate + H+ + Calomide  (cytosol)
   Genes: gnl_DSMZ_unitig_0_quiver_consensus_857315_856725